Benzoxazinoid biosynthesis in Serratia sp. AS13
Subsystem of Path2Models BMID000000142386, a genome-scale metabolic model of Serratia sp. AS13. It holds 1 reaction and 1 gene.
The model assigns no subsystems; reactions are grouped by the KEGG pathway of their KEGG reaction, so a group may be only a fragment of its pathway. Arrows are two-way because the pipeline did not curate directions.

1. (1S,2R)-1-C-(indol-3-yl)glycerol 3-phosphate D-glyceraldehyde-3-phosphate-lyase, EC 4.1.2.8, 4.2.1.20
   indole + D-glyceraldehyde 3-phosphate <-> (1S,2R)-1-C-(indol-3-yl)glycerol 3-phosphate(2-)  (intracellular)
   Genes: SerAS13_2668